modelKMX_Insulin (edkerk/pcSecYeastSpecies): Reactions with no subsystem (part 90 of 115)
Organism: an organism or community that the file does not name
17127 reactions and 738 genes.

15366. r_KLMA_50267_peptide_translation
   763 ATP + 1526 H2O + 763 GTP + 25 Val-tRNA(Val) + 46 Ile-tRNA(Ile) + 44 Leu-tRNA(Leu) + 7 Trp-tRNA(Trp) + 13 Met-tRNA(Met) + 6 Cys-tRNA(Cys) + 9 His-tRNA(His) + 16 Tyr-tRNA(Tyr) + 16 Ala-tRNA(Ala) + 13 Asn-tRNA(Asn) + 11 Gln-tRNA(Gln) + 19 Gly-tRNA(Gly) + 20 Lys-tRNA(Lys) + 25 Phe-tRNA(Phe) + 18 Pro-tRNA(Pro) + 35 Ser-tRNA(Ser) + 21 Thr-tRNA(Thr) + 10 Asp-tRNA(Asp) + 17 s_0428 + 10 s_0748 -> 1526 H+ + 763 ADP + 1526 phosphate + 763 GDP + 25 tRNA(Val), cytoplasmic + 46 tRNA(Ile), cytoplasmic + 44 tRNA(Leu), cytoplasmic + 7 tRNA(Trp), cytoplasmic + 13 tRNA(Met), cytoplasmic + 6 tRNA(Cys), cytoplasmic + 9 tRNA(His), cytoplasmic + 16 tRNA(Tyr), cytoplasmic + 16 tRNA(Ala), cytoplasmic + 13 tRNA(Asn), cytoplasmic + 11 tRNA(Gln), cytoplasmic + 19 tRNA(Gly), cytoplasmic + 20 tRNA(Lys), cytoplasmic + 25 tRNA(Phe), cytoplasmic + 18 tRNA(Pro), cytoplasmic + 35 tRNA(Ser), cytoplasmic + 21 tRNA(Thr), cytoplasmic + 10 tRNA(Asp), cytoplasmic + KLMA 50267 peptide + 17 s_1583 + 10 s_1591  (cytoplasm)

15367. r_KLMA_50269_peptide_translation
   867 ATP + 1734 H2O + 867 GTP + 29 Val-tRNA(Val) + 22 Ile-tRNA(Ile) + 30 Leu-tRNA(Leu) + 3 Trp-tRNA(Trp) + 10 Met-tRNA(Met) + 7 Cys-tRNA(Cys) + 8 His-tRNA(His) + 13 Tyr-tRNA(Tyr) + 25 Ala-tRNA(Ala) + 8 Asn-tRNA(Asn) + 17 Gln-tRNA(Gln) + 26 Gly-tRNA(Gly) + 49 Lys-tRNA(Lys) + 35 Phe-tRNA(Phe) + 21 Pro-tRNA(Pro) + 26 Ser-tRNA(Ser) + 23 Thr-tRNA(Thr) + 40 Asp-tRNA(Asp) + 14 s_0428 + 27 s_0748 -> 1734 H+ + 867 ADP + 1734 phosphate + 867 GDP + 29 tRNA(Val), cytoplasmic + 22 tRNA(Ile), cytoplasmic + 30 tRNA(Leu), cytoplasmic + 3 tRNA(Trp), cytoplasmic + 10 tRNA(Met), cytoplasmic + 7 tRNA(Cys), cytoplasmic + 8 tRNA(His), cytoplasmic + 13 tRNA(Tyr), cytoplasmic + 25 tRNA(Ala), cytoplasmic + 8 tRNA(Asn), cytoplasmic + 17 tRNA(Gln), cytoplasmic + 26 tRNA(Gly), cytoplasmic + 49 tRNA(Lys), cytoplasmic + 35 tRNA(Phe), cytoplasmic + 21 tRNA(Pro), cytoplasmic + 26 tRNA(Ser), cytoplasmic + 23 tRNA(Thr), cytoplasmic + 40 tRNA(Asp), cytoplasmic + KLMA 50269 peptide + 14 s_1583 + 27 s_1591  (cytoplasm)

15368. r_KLMA_50270_peptide_translation
   423 ATP + 846 H2O + 423 GTP + 15 Val-tRNA(Val) + 15 Ile-tRNA(Ile) + 16 Leu-tRNA(Leu) + Trp-tRNA(Trp) + 8 Met-tRNA(Met) + 7 Cys-tRNA(Cys) + 8 His-tRNA(His) + 6 Tyr-tRNA(Tyr) + 17 Ala-tRNA(Ala) + 9 Asn-tRNA(Asn) + 4 Gln-tRNA(Gln) + 13 Gly-tRNA(Gly) + 12 Lys-tRNA(Lys) + 5 Phe-tRNA(Phe) + 8 Pro-tRNA(Pro) + 11 Ser-tRNA(Ser) + 13 Thr-tRNA(Thr) + 19 Asp-tRNA(Asp) + 10 s_0428 + 14 s_0748 -> 846 H+ + 423 ADP + 846 phosphate + 423 GDP + 15 tRNA(Val), cytoplasmic + 15 tRNA(Ile), cytoplasmic + 16 tRNA(Leu), cytoplasmic + tRNA(Trp), cytoplasmic + 8 tRNA(Met), cytoplasmic + 7 tRNA(Cys), cytoplasmic + 8 tRNA(His), cytoplasmic + 6 tRNA(Tyr), cytoplasmic + 17 tRNA(Ala), cytoplasmic + 9 tRNA(Asn), cytoplasmic + 4 tRNA(Gln), cytoplasmic + 13 tRNA(Gly), cytoplasmic + 12 tRNA(Lys), cytoplasmic + 5 tRNA(Phe), cytoplasmic + 8 tRNA(Pro), cytoplasmic + 11 tRNA(Ser), cytoplasmic + 13 tRNA(Thr), cytoplasmic + 19 tRNA(Asp), cytoplasmic + KLMA 50270 peptide + 10 s_1583 + 14 s_1591  (cytoplasm)

15369. r_KLMA_50271_peptide_translation
   691 ATP + 1382 H2O + 691 GTP + 22 Val-tRNA(Val) + 22 Ile-tRNA(Ile) + 46 Leu-tRNA(Leu) + 7 Trp-tRNA(Trp) + 8 Met-tRNA(Met) + 4 Cys-tRNA(Cys) + 10 His-tRNA(His) + 25 Tyr-tRNA(Tyr) + 32 Ala-tRNA(Ala) + 9 Asn-tRNA(Asn) + 13 Gln-tRNA(Gln) + 19 Gly-tRNA(Gly) + 25 Lys-tRNA(Lys) + 23 Phe-tRNA(Phe) + 12 Pro-tRNA(Pro) + 21 Ser-tRNA(Ser) + 18 Thr-tRNA(Thr) + 5 Asp-tRNA(Asp) + 9 s_0428 + 15 s_0748 -> 1382 H+ + 691 ADP + 1382 phosphate + 691 GDP + 22 tRNA(Val), cytoplasmic + 22 tRNA(Ile), cytoplasmic + 46 tRNA(Leu), cytoplasmic + 7 tRNA(Trp), cytoplasmic + 8 tRNA(Met), cytoplasmic + 4 tRNA(Cys), cytoplasmic + 10 tRNA(His), cytoplasmic + 25 tRNA(Tyr), cytoplasmic + 32 tRNA(Ala), cytoplasmic + 9 tRNA(Asn), cytoplasmic + 13 tRNA(Gln), cytoplasmic + 19 tRNA(Gly), cytoplasmic + 25 tRNA(Lys), cytoplasmic + 23 tRNA(Phe), cytoplasmic + 12 tRNA(Pro), cytoplasmic + 21 tRNA(Ser), cytoplasmic + 18 tRNA(Thr), cytoplasmic + 5 tRNA(Asp), cytoplasmic + KLMA 50271 peptide + 9 s_1583 + 15 s_1591  (cytoplasm)

15370. r_KLMA_50274_peptide_translation
   1297 ATP + 2594 H2O + 1297 GTP + 51 Val-tRNA(Val) + 58 Ile-tRNA(Ile) + 51 Leu-tRNA(Leu) + 12 Met-tRNA(Met) + Cys-tRNA(Cys) + 9 His-tRNA(His) + 13 Tyr-tRNA(Tyr) + 50 Ala-tRNA(Ala) + 39 Asn-tRNA(Asn) + 18 Gln-tRNA(Gln) + 43 Gly-tRNA(Gly) + 55 Lys-tRNA(Lys) + 20 Phe-tRNA(Phe) + 21 Pro-tRNA(Pro) + 39 Ser-tRNA(Ser) + 41 Thr-tRNA(Thr) + 51 Asp-tRNA(Asp) + 30 s_0428 + 46 s_0748 -> 2594 H+ + 1297 ADP + 2594 phosphate + 1297 GDP + 51 tRNA(Val), cytoplasmic + 58 tRNA(Ile), cytoplasmic + 51 tRNA(Leu), cytoplasmic + 12 tRNA(Met), cytoplasmic + tRNA(Cys), cytoplasmic + 9 tRNA(His), cytoplasmic + 13 tRNA(Tyr), cytoplasmic + 50 tRNA(Ala), cytoplasmic + 39 tRNA(Asn), cytoplasmic + 18 tRNA(Gln), cytoplasmic + 43 tRNA(Gly), cytoplasmic + 55 tRNA(Lys), cytoplasmic + 20 tRNA(Phe), cytoplasmic + 21 tRNA(Pro), cytoplasmic + 39 tRNA(Ser), cytoplasmic + 41 tRNA(Thr), cytoplasmic + 51 tRNA(Asp), cytoplasmic + KLMA 50274 peptide + 30 s_1583 + 46 s_1591  (cytoplasm)

15371. r_KLMA_50278_peptide_translation
   1225 ATP + 2450 H2O + 1225 GTP + 41 Val-tRNA(Val) + 46 Ile-tRNA(Ile) + 50 Leu-tRNA(Leu) + 23 Trp-tRNA(Trp) + 17 Met-tRNA(Met) + 13 Cys-tRNA(Cys) + 6 His-tRNA(His) + 37 Tyr-tRNA(Tyr) + 37 Ala-tRNA(Ala) + 22 Asn-tRNA(Asn) + 14 Gln-tRNA(Gln) + 35 Gly-tRNA(Gly) + 35 Lys-tRNA(Lys) + 46 Phe-tRNA(Phe) + 25 Pro-tRNA(Pro) + 53 Ser-tRNA(Ser) + 34 Thr-tRNA(Thr) + 23 Asp-tRNA(Asp) + 25 s_0428 + 30 s_0748 -> 2450 H+ + 1225 ADP + 2450 phosphate + 1225 GDP + 41 tRNA(Val), cytoplasmic + 46 tRNA(Ile), cytoplasmic + 50 tRNA(Leu), cytoplasmic + 23 tRNA(Trp), cytoplasmic + 17 tRNA(Met), cytoplasmic + 13 tRNA(Cys), cytoplasmic + 6 tRNA(His), cytoplasmic + 37 tRNA(Tyr), cytoplasmic + 37 tRNA(Ala), cytoplasmic + 22 tRNA(Asn), cytoplasmic + 14 tRNA(Gln), cytoplasmic + 35 tRNA(Gly), cytoplasmic + 35 tRNA(Lys), cytoplasmic + 46 tRNA(Phe), cytoplasmic + 25 tRNA(Pro), cytoplasmic + 53 tRNA(Ser), cytoplasmic + 34 tRNA(Thr), cytoplasmic + 23 tRNA(Asp), cytoplasmic + KLMA 50278 peptide + 25 s_1583 + 30 s_1591  (cytoplasm)

15372. r_KLMA_50283_peptide_translation
   2701 ATP + 5402 H2O + 2701 GTP + 99 Val-tRNA(Val) + 71 Ile-tRNA(Ile) + 127 Leu-tRNA(Leu) + 17 Trp-tRNA(Trp) + 36 Met-tRNA(Met) + 19 Cys-tRNA(Cys) + 26 His-tRNA(His) + 27 Tyr-tRNA(Tyr) + 112 Ala-tRNA(Ala) + 59 Asn-tRNA(Asn) + 55 Gln-tRNA(Gln) + 104 Gly-tRNA(Gly) + 73 Lys-tRNA(Lys) + 59 Phe-tRNA(Phe) + 67 Pro-tRNA(Pro) + 110 Ser-tRNA(Ser) + 71 Thr-tRNA(Thr) + 75 Asp-tRNA(Asp) + 53 s_0428 + 90 s_0748 -> 5402 H+ + 2701 ADP + 5402 phosphate + 2701 GDP + 99 tRNA(Val), cytoplasmic + 71 tRNA(Ile), cytoplasmic + 127 tRNA(Leu), cytoplasmic + 17 tRNA(Trp), cytoplasmic + 36 tRNA(Met), cytoplasmic + 19 tRNA(Cys), cytoplasmic + 26 tRNA(His), cytoplasmic + 27 tRNA(Tyr), cytoplasmic + 112 tRNA(Ala), cytoplasmic + 59 tRNA(Asn), cytoplasmic + 55 tRNA(Gln), cytoplasmic + 104 tRNA(Gly), cytoplasmic + 73 tRNA(Lys), cytoplasmic + 59 tRNA(Phe), cytoplasmic + 67 tRNA(Pro), cytoplasmic + 110 tRNA(Ser), cytoplasmic + 71 tRNA(Thr), cytoplasmic + 75 tRNA(Asp), cytoplasmic + KLMA 50283 peptide + 53 s_1583 + 90 s_1591  (cytoplasm)

15373. r_KLMA_50284_peptide_translation
   637 ATP + 1274 H2O + 637 GTP + 17 Val-tRNA(Val) + 15 Ile-tRNA(Ile) + 31 Leu-tRNA(Leu) + 11 Trp-tRNA(Trp) + 13 Met-tRNA(Met) + 6 Cys-tRNA(Cys) + 18 His-tRNA(His) + 19 Tyr-tRNA(Tyr) + 25 Ala-tRNA(Ala) + 9 Asn-tRNA(Asn) + 13 Gln-tRNA(Gln) + 16 Gly-tRNA(Gly) + 17 Lys-tRNA(Lys) + 28 Phe-tRNA(Phe) + 15 Pro-tRNA(Pro) + 18 Ser-tRNA(Ser) + 14 Thr-tRNA(Thr) + 8 Asp-tRNA(Asp) + 9 s_0428 + 16 s_0748 -> 1274 H+ + 637 ADP + 1274 phosphate + 637 GDP + 17 tRNA(Val), cytoplasmic + 15 tRNA(Ile), cytoplasmic + 31 tRNA(Leu), cytoplasmic + 11 tRNA(Trp), cytoplasmic + 13 tRNA(Met), cytoplasmic + 6 tRNA(Cys), cytoplasmic + 18 tRNA(His), cytoplasmic + 19 tRNA(Tyr), cytoplasmic + 25 tRNA(Ala), cytoplasmic + 9 tRNA(Asn), cytoplasmic + 13 tRNA(Gln), cytoplasmic + 16 tRNA(Gly), cytoplasmic + 17 tRNA(Lys), cytoplasmic + 28 tRNA(Phe), cytoplasmic + 15 tRNA(Pro), cytoplasmic + 18 tRNA(Ser), cytoplasmic + 14 tRNA(Thr), cytoplasmic + 8 tRNA(Asp), cytoplasmic + KLMA 50284 peptide + 9 s_1583 + 16 s_1591  (cytoplasm)

15374. r_KLMA_50290_peptide_translation
   2879 ATP + 5758 H2O + 2879 GTP + 89 Val-tRNA(Val) + 103 Ile-tRNA(Ile) + 141 Leu-tRNA(Leu) + 17 Trp-tRNA(Trp) + 27 Met-tRNA(Met) + 20 Cys-tRNA(Cys) + 26 His-tRNA(His) + 55 Tyr-tRNA(Tyr) + 78 Ala-tRNA(Ala) + 77 Asn-tRNA(Asn) + 42 Gln-tRNA(Gln) + 70 Gly-tRNA(Gly) + 81 Lys-tRNA(Lys) + 83 Phe-tRNA(Phe) + 64 Pro-tRNA(Pro) + 160 Ser-tRNA(Ser) + 74 Thr-tRNA(Thr) + 76 Asp-tRNA(Asp) + 65 s_0428 + 91 s_0748 -> 5758 H+ + 2879 ADP + 5758 phosphate + 2879 GDP + 89 tRNA(Val), cytoplasmic + 103 tRNA(Ile), cytoplasmic + 141 tRNA(Leu), cytoplasmic + 17 tRNA(Trp), cytoplasmic + 27 tRNA(Met), cytoplasmic + 20 tRNA(Cys), cytoplasmic + 26 tRNA(His), cytoplasmic + 55 tRNA(Tyr), cytoplasmic + 78 tRNA(Ala), cytoplasmic + 77 tRNA(Asn), cytoplasmic + 42 tRNA(Gln), cytoplasmic + 70 tRNA(Gly), cytoplasmic + 81 tRNA(Lys), cytoplasmic + 83 tRNA(Phe), cytoplasmic + 64 tRNA(Pro), cytoplasmic + 160 tRNA(Ser), cytoplasmic + 74 tRNA(Thr), cytoplasmic + 76 tRNA(Asp), cytoplasmic + KLMA 50290 peptide + 65 s_1583 + 91 s_1591  (cytoplasm)

15375. r_KLMA_50295_peptide_translation
   3295 ATP + 6590 H2O + 3295 GTP + 58 Val-tRNA(Val) + 83 Ile-tRNA(Ile) + 154 Leu-tRNA(Leu) + 11 Trp-tRNA(Trp) + 43 Met-tRNA(Met) + 8 Cys-tRNA(Cys) + 31 His-tRNA(His) + 45 Tyr-tRNA(Tyr) + 155 Ala-tRNA(Ala) + 98 Asn-tRNA(Asn) + 111 Gln-tRNA(Gln) + 77 Gly-tRNA(Gly) + 113 Lys-tRNA(Lys) + 50 Phe-tRNA(Phe) + 98 Pro-tRNA(Pro) + 107 Ser-tRNA(Ser) + 104 Thr-tRNA(Thr) + 95 Asp-tRNA(Asp) + 88 s_0428 + 118 s_0748 -> 6590 H+ + 3295 ADP + 6590 phosphate + 3295 GDP + 58 tRNA(Val), cytoplasmic + 83 tRNA(Ile), cytoplasmic + 154 tRNA(Leu), cytoplasmic + 11 tRNA(Trp), cytoplasmic + 43 tRNA(Met), cytoplasmic + 8 tRNA(Cys), cytoplasmic + 31 tRNA(His), cytoplasmic + 45 tRNA(Tyr), cytoplasmic + 155 tRNA(Ala), cytoplasmic + 98 tRNA(Asn), cytoplasmic + 111 tRNA(Gln), cytoplasmic + 77 tRNA(Gly), cytoplasmic + 113 tRNA(Lys), cytoplasmic + 50 tRNA(Phe), cytoplasmic + 98 tRNA(Pro), cytoplasmic + 107 tRNA(Ser), cytoplasmic + 104 tRNA(Thr), cytoplasmic + 95 tRNA(Asp), cytoplasmic + KLMA 50295 peptide + 88 s_1583 + 118 s_1591  (cytoplasm)

15376. r_KLMA_50296_peptide_translation
   539 ATP + 1078 H2O + 539 GTP + 20 Val-tRNA(Val) + 25 Ile-tRNA(Ile) + 21 Leu-tRNA(Leu) + 3 Met-tRNA(Met) + Cys-tRNA(Cys) + 2 His-tRNA(His) + 12 Tyr-tRNA(Tyr) + 33 Ala-tRNA(Ala) + 14 Asn-tRNA(Asn) + 8 Gln-tRNA(Gln) + 20 Gly-tRNA(Gly) + 21 Lys-tRNA(Lys) + 7 Phe-tRNA(Phe) + 9 Pro-tRNA(Pro) + 11 Ser-tRNA(Ser) + 17 Thr-tRNA(Thr) + 16 Asp-tRNA(Asp) + 12 s_0428 + 17 s_0748 -> 1078 H+ + 539 ADP + 1078 phosphate + 539 GDP + 20 tRNA(Val), cytoplasmic + 25 tRNA(Ile), cytoplasmic + 21 tRNA(Leu), cytoplasmic + 3 tRNA(Met), cytoplasmic + tRNA(Cys), cytoplasmic + 2 tRNA(His), cytoplasmic + 12 tRNA(Tyr), cytoplasmic + 33 tRNA(Ala), cytoplasmic + 14 tRNA(Asn), cytoplasmic + 8 tRNA(Gln), cytoplasmic + 20 tRNA(Gly), cytoplasmic + 21 tRNA(Lys), cytoplasmic + 7 tRNA(Phe), cytoplasmic + 9 tRNA(Pro), cytoplasmic + 11 tRNA(Ser), cytoplasmic + 17 tRNA(Thr), cytoplasmic + 16 tRNA(Asp), cytoplasmic + KLMA 50296 peptide + 12 s_1583 + 17 s_1591  (cytoplasm)

15377. r_KLMA_50297_peptide_translation
   1153 ATP + 2306 H2O + 1153 GTP + 48 Val-tRNA(Val) + 38 Ile-tRNA(Ile) + 50 Leu-tRNA(Leu) + Trp-tRNA(Trp) + 14 Met-tRNA(Met) + 6 Cys-tRNA(Cys) + 15 His-tRNA(His) + 21 Tyr-tRNA(Tyr) + 45 Ala-tRNA(Ala) + 26 Asn-tRNA(Asn) + 16 Gln-tRNA(Gln) + 42 Gly-tRNA(Gly) + 31 Lys-tRNA(Lys) + 25 Phe-tRNA(Phe) + 24 Pro-tRNA(Pro) + 49 Ser-tRNA(Ser) + 29 Thr-tRNA(Thr) + 33 Asp-tRNA(Asp) + 30 s_0428 + 33 s_0748 -> 2306 H+ + 1153 ADP + 2306 phosphate + 1153 GDP + 48 tRNA(Val), cytoplasmic + 38 tRNA(Ile), cytoplasmic + 50 tRNA(Leu), cytoplasmic + tRNA(Trp), cytoplasmic + 14 tRNA(Met), cytoplasmic + 6 tRNA(Cys), cytoplasmic + 15 tRNA(His), cytoplasmic + 21 tRNA(Tyr), cytoplasmic + 45 tRNA(Ala), cytoplasmic + 26 tRNA(Asn), cytoplasmic + 16 tRNA(Gln), cytoplasmic + 42 tRNA(Gly), cytoplasmic + 31 tRNA(Lys), cytoplasmic + 25 tRNA(Phe), cytoplasmic + 24 tRNA(Pro), cytoplasmic + 49 tRNA(Ser), cytoplasmic + 29 tRNA(Thr), cytoplasmic + 33 tRNA(Asp), cytoplasmic + KLMA 50297 peptide + 30 s_1583 + 33 s_1591  (cytoplasm)

15378. r_KLMA_50301_peptide_translation
   1187 ATP + 2374 H2O + 1187 GTP + 42 Val-tRNA(Val) + 36 Ile-tRNA(Ile) + 48 Leu-tRNA(Leu) + 5 Trp-tRNA(Trp) + 12 Met-tRNA(Met) + 11 Cys-tRNA(Cys) + 16 His-tRNA(His) + 11 Tyr-tRNA(Tyr) + 41 Ala-tRNA(Ala) + 37 Asn-tRNA(Asn) + 18 Gln-tRNA(Gln) + 49 Gly-tRNA(Gly) + 40 Lys-tRNA(Lys) + 26 Phe-tRNA(Phe) + 23 Pro-tRNA(Pro) + 47 Ser-tRNA(Ser) + 36 Thr-tRNA(Thr) + 36 Asp-tRNA(Asp) + 23 s_0428 + 36 s_0748 -> 2374 H+ + 1187 ADP + 2374 phosphate + 1187 GDP + 42 tRNA(Val), cytoplasmic + 36 tRNA(Ile), cytoplasmic + 48 tRNA(Leu), cytoplasmic + 5 tRNA(Trp), cytoplasmic + 12 tRNA(Met), cytoplasmic + 11 tRNA(Cys), cytoplasmic + 16 tRNA(His), cytoplasmic + 11 tRNA(Tyr), cytoplasmic + 41 tRNA(Ala), cytoplasmic + 37 tRNA(Asn), cytoplasmic + 18 tRNA(Gln), cytoplasmic + 49 tRNA(Gly), cytoplasmic + 40 tRNA(Lys), cytoplasmic + 26 tRNA(Phe), cytoplasmic + 23 tRNA(Pro), cytoplasmic + 47 tRNA(Ser), cytoplasmic + 36 tRNA(Thr), cytoplasmic + 36 tRNA(Asp), cytoplasmic + KLMA 50301 peptide + 23 s_1583 + 36 s_1591  (cytoplasm)

15379. r_KLMA_50304_peptide_translation
   4281 ATP + 8562 H2O + 4281 GTP + 150 Val-tRNA(Val) + 136 Ile-tRNA(Ile) + 200 Leu-tRNA(Leu) + 25 Trp-tRNA(Trp) + 47 Met-tRNA(Met) + 36 Cys-tRNA(Cys) + 46 His-tRNA(His) + 61 Tyr-tRNA(Tyr) + 152 Ala-tRNA(Ala) + 93 Asn-tRNA(Asn) + 65 Gln-tRNA(Gln) + 170 Gly-tRNA(Gly) + 152 Lys-tRNA(Lys) + 77 Phe-tRNA(Phe) + 92 Pro-tRNA(Pro) + 150 Ser-tRNA(Ser) + 107 Thr-tRNA(Thr) + 140 Asp-tRNA(Asp) + 103 s_0428 + 138 s_0748 -> 8562 H+ + 4281 ADP + 8562 phosphate + 4281 GDP + 150 tRNA(Val), cytoplasmic + 136 tRNA(Ile), cytoplasmic + 200 tRNA(Leu), cytoplasmic + 25 tRNA(Trp), cytoplasmic + 47 tRNA(Met), cytoplasmic + 36 tRNA(Cys), cytoplasmic + 46 tRNA(His), cytoplasmic + 61 tRNA(Tyr), cytoplasmic + 152 tRNA(Ala), cytoplasmic + 93 tRNA(Asn), cytoplasmic + 65 tRNA(Gln), cytoplasmic + 170 tRNA(Gly), cytoplasmic + 152 tRNA(Lys), cytoplasmic + 77 tRNA(Phe), cytoplasmic + 92 tRNA(Pro), cytoplasmic + 150 tRNA(Ser), cytoplasmic + 107 tRNA(Thr), cytoplasmic + 140 tRNA(Asp), cytoplasmic + KLMA 50304 peptide + 103 s_1583 + 138 s_1591  (cytoplasm)

15380. r_KLMA_50315_peptide_translation
   771 ATP + 1542 H2O + 771 GTP + 44 Val-tRNA(Val) + 16 Ile-tRNA(Ile) + 24 Leu-tRNA(Leu) + 3 Trp-tRNA(Trp) + 7 Met-tRNA(Met) + 13 Cys-tRNA(Cys) + 11 His-tRNA(His) + 6 Tyr-tRNA(Tyr) + 34 Ala-tRNA(Ala) + 9 Asn-tRNA(Asn) + 11 Gln-tRNA(Gln) + 44 Gly-tRNA(Gly) + 29 Lys-tRNA(Lys) + 16 Phe-tRNA(Phe) + 12 Pro-tRNA(Pro) + 21 Ser-tRNA(Ser) + 31 Thr-tRNA(Thr) + 24 Asp-tRNA(Asp) + 10 s_0428 + 20 s_0748 -> 1542 H+ + 771 ADP + 1542 phosphate + 771 GDP + 44 tRNA(Val), cytoplasmic + 16 tRNA(Ile), cytoplasmic + 24 tRNA(Leu), cytoplasmic + 3 tRNA(Trp), cytoplasmic + 7 tRNA(Met), cytoplasmic + 13 tRNA(Cys), cytoplasmic + 11 tRNA(His), cytoplasmic + 6 tRNA(Tyr), cytoplasmic + 34 tRNA(Ala), cytoplasmic + 9 tRNA(Asn), cytoplasmic + 11 tRNA(Gln), cytoplasmic + 44 tRNA(Gly), cytoplasmic + 29 tRNA(Lys), cytoplasmic + 16 tRNA(Phe), cytoplasmic + 12 tRNA(Pro), cytoplasmic + 21 tRNA(Ser), cytoplasmic + 31 tRNA(Thr), cytoplasmic + 24 tRNA(Asp), cytoplasmic + KLMA 50315 peptide + 10 s_1583 + 20 s_1591  (cytoplasm)

15381. r_KLMA_50317_peptide_translation
   427 ATP + 854 H2O + 427 GTP + 14 Val-tRNA(Val) + 12 Ile-tRNA(Ile) + 19 Leu-tRNA(Leu) + 3 Trp-tRNA(Trp) + 4 Met-tRNA(Met) + 5 Cys-tRNA(Cys) + 4 His-tRNA(His) + 8 Tyr-tRNA(Tyr) + 10 Ala-tRNA(Ala) + 7 Asn-tRNA(Asn) + 8 Gln-tRNA(Gln) + 13 Gly-tRNA(Gly) + 11 Lys-tRNA(Lys) + 3 Phe-tRNA(Phe) + 4 Pro-tRNA(Pro) + 11 Ser-tRNA(Ser) + 6 Thr-tRNA(Thr) + 27 Asp-tRNA(Asp) + 13 s_0428 + 31 s_0748 -> 854 H+ + 427 ADP + 854 phosphate + 427 GDP + 14 tRNA(Val), cytoplasmic + 12 tRNA(Ile), cytoplasmic + 19 tRNA(Leu), cytoplasmic + 3 tRNA(Trp), cytoplasmic + 4 tRNA(Met), cytoplasmic + 5 tRNA(Cys), cytoplasmic + 4 tRNA(His), cytoplasmic + 8 tRNA(Tyr), cytoplasmic + 10 tRNA(Ala), cytoplasmic + 7 tRNA(Asn), cytoplasmic + 8 tRNA(Gln), cytoplasmic + 13 tRNA(Gly), cytoplasmic + 11 tRNA(Lys), cytoplasmic + 3 tRNA(Phe), cytoplasmic + 4 tRNA(Pro), cytoplasmic + 11 tRNA(Ser), cytoplasmic + 6 tRNA(Thr), cytoplasmic + 27 tRNA(Asp), cytoplasmic + KLMA 50317 peptide + 13 s_1583 + 31 s_1591  (cytoplasm)

15382. r_KLMA_50327_peptide_translation
   1199 ATP + 2398 H2O + 1199 GTP + 49 Val-tRNA(Val) + 41 Ile-tRNA(Ile) + 64 Leu-tRNA(Leu) + 14 Trp-tRNA(Trp) + 14 Met-tRNA(Met) + 14 Cys-tRNA(Cys) + 12 His-tRNA(His) + 25 Tyr-tRNA(Tyr) + 40 Ala-tRNA(Ala) + 28 Asn-tRNA(Asn) + 15 Gln-tRNA(Gln) + 46 Gly-tRNA(Gly) + 31 Lys-tRNA(Lys) + 44 Phe-tRNA(Phe) + 20 Pro-tRNA(Pro) + 48 Ser-tRNA(Ser) + 30 Thr-tRNA(Thr) + 25 Asp-tRNA(Asp) + 14 s_0428 + 25 s_0748 -> 2398 H+ + 1199 ADP + 2398 phosphate + 1199 GDP + 49 tRNA(Val), cytoplasmic + 41 tRNA(Ile), cytoplasmic + 64 tRNA(Leu), cytoplasmic + 14 tRNA(Trp), cytoplasmic + 14 tRNA(Met), cytoplasmic + 14 tRNA(Cys), cytoplasmic + 12 tRNA(His), cytoplasmic + 25 tRNA(Tyr), cytoplasmic + 40 tRNA(Ala), cytoplasmic + 28 tRNA(Asn), cytoplasmic + 15 tRNA(Gln), cytoplasmic + 46 tRNA(Gly), cytoplasmic + 31 tRNA(Lys), cytoplasmic + 44 tRNA(Phe), cytoplasmic + 20 tRNA(Pro), cytoplasmic + 48 tRNA(Ser), cytoplasmic + 30 tRNA(Thr), cytoplasmic + 25 tRNA(Asp), cytoplasmic + KLMA 50327 peptide + 14 s_1583 + 25 s_1591  (cytoplasm)

15383. r_KLMA_50328_peptide_translation
   1159 ATP + 2318 H2O + 1159 GTP + 36 Val-tRNA(Val) + 40 Ile-tRNA(Ile) + 54 Leu-tRNA(Leu) + 7 Trp-tRNA(Trp) + 13 Met-tRNA(Met) + 4 Cys-tRNA(Cys) + 12 His-tRNA(His) + 26 Tyr-tRNA(Tyr) + 40 Ala-tRNA(Ala) + 26 Asn-tRNA(Asn) + 19 Gln-tRNA(Gln) + 41 Gly-tRNA(Gly) + 39 Lys-tRNA(Lys) + 22 Phe-tRNA(Phe) + 33 Pro-tRNA(Pro) + 41 Ser-tRNA(Ser) + 35 Thr-tRNA(Thr) + 36 Asp-tRNA(Asp) + 17 s_0428 + 38 s_0748 -> 2318 H+ + 1159 ADP + 2318 phosphate + 1159 GDP + 36 tRNA(Val), cytoplasmic + 40 tRNA(Ile), cytoplasmic + 54 tRNA(Leu), cytoplasmic + 7 tRNA(Trp), cytoplasmic + 13 tRNA(Met), cytoplasmic + 4 tRNA(Cys), cytoplasmic + 12 tRNA(His), cytoplasmic + 26 tRNA(Tyr), cytoplasmic + 40 tRNA(Ala), cytoplasmic + 26 tRNA(Asn), cytoplasmic + 19 tRNA(Gln), cytoplasmic + 41 tRNA(Gly), cytoplasmic + 39 tRNA(Lys), cytoplasmic + 22 tRNA(Phe), cytoplasmic + 33 tRNA(Pro), cytoplasmic + 41 tRNA(Ser), cytoplasmic + 35 tRNA(Thr), cytoplasmic + 36 tRNA(Asp), cytoplasmic + KLMA 50328 peptide + 17 s_1583 + 38 s_1591  (cytoplasm)

15384. r_KLMA_50332_peptide_translation
   1185 ATP + 2370 H2O + 1185 GTP + 46 Val-tRNA(Val) + 29 Ile-tRNA(Ile) + 55 Leu-tRNA(Leu) + 24 Trp-tRNA(Trp) + 14 Met-tRNA(Met) + 7 Cys-tRNA(Cys) + 8 His-tRNA(His) + 32 Tyr-tRNA(Tyr) + 39 Ala-tRNA(Ala) + 32 Asn-tRNA(Asn) + 16 Gln-tRNA(Gln) + 37 Gly-tRNA(Gly) + 40 Lys-tRNA(Lys) + 37 Phe-tRNA(Phe) + 15 Pro-tRNA(Pro) + 39 Ser-tRNA(Ser) + 33 Thr-tRNA(Thr) + 32 Asp-tRNA(Asp) + 26 s_0428 + 31 s_0748 -> 2370 H+ + 1185 ADP + 2370 phosphate + 1185 GDP + 46 tRNA(Val), cytoplasmic + 29 tRNA(Ile), cytoplasmic + 55 tRNA(Leu), cytoplasmic + 24 tRNA(Trp), cytoplasmic + 14 tRNA(Met), cytoplasmic + 7 tRNA(Cys), cytoplasmic + 8 tRNA(His), cytoplasmic + 32 tRNA(Tyr), cytoplasmic + 39 tRNA(Ala), cytoplasmic + 32 tRNA(Asn), cytoplasmic + 16 tRNA(Gln), cytoplasmic + 37 tRNA(Gly), cytoplasmic + 40 tRNA(Lys), cytoplasmic + 37 tRNA(Phe), cytoplasmic + 15 tRNA(Pro), cytoplasmic + 39 tRNA(Ser), cytoplasmic + 33 tRNA(Thr), cytoplasmic + 32 tRNA(Asp), cytoplasmic + KLMA 50332 peptide + 26 s_1583 + 31 s_1591  (cytoplasm)

15385. r_KLMA_50333_peptide_translation
   2063 ATP + 4126 H2O + 2063 GTP + 67 Val-tRNA(Val) + 61 Ile-tRNA(Ile) + 115 Leu-tRNA(Leu) + 6 Trp-tRNA(Trp) + 22 Met-tRNA(Met) + 16 Cys-tRNA(Cys) + 28 His-tRNA(His) + 36 Tyr-tRNA(Tyr) + 74 Ala-tRNA(Ala) + 45 Asn-tRNA(Asn) + 44 Gln-tRNA(Gln) + 75 Gly-tRNA(Gly) + 57 Lys-tRNA(Lys) + 34 Phe-tRNA(Phe) + 61 Pro-tRNA(Pro) + 78 Ser-tRNA(Ser) + 59 Thr-tRNA(Thr) + 56 Asp-tRNA(Asp) + 43 s_0428 + 54 s_0748 -> 4126 H+ + 2063 ADP + 4126 phosphate + 2063 GDP + 67 tRNA(Val), cytoplasmic + 61 tRNA(Ile), cytoplasmic + 115 tRNA(Leu), cytoplasmic + 6 tRNA(Trp), cytoplasmic + 22 tRNA(Met), cytoplasmic + 16 tRNA(Cys), cytoplasmic + 28 tRNA(His), cytoplasmic + 36 tRNA(Tyr), cytoplasmic + 74 tRNA(Ala), cytoplasmic + 45 tRNA(Asn), cytoplasmic + 44 tRNA(Gln), cytoplasmic + 75 tRNA(Gly), cytoplasmic + 57 tRNA(Lys), cytoplasmic + 34 tRNA(Phe), cytoplasmic + 61 tRNA(Pro), cytoplasmic + 78 tRNA(Ser), cytoplasmic + 59 tRNA(Thr), cytoplasmic + 56 tRNA(Asp), cytoplasmic + KLMA 50333 peptide + 43 s_1583 + 54 s_1591  (cytoplasm)

15386. r_KLMA_50345_peptide_translation
   755 ATP + 1510 H2O + 755 GTP + 27 Val-tRNA(Val) + 31 Ile-tRNA(Ile) + 35 Leu-tRNA(Leu) + Trp-tRNA(Trp) + 7 Met-tRNA(Met) + 8 Cys-tRNA(Cys) + 6 His-tRNA(His) + 16 Tyr-tRNA(Tyr) + 24 Ala-tRNA(Ala) + 18 Asn-tRNA(Asn) + 14 Gln-tRNA(Gln) + 32 Gly-tRNA(Gly) + 19 Lys-tRNA(Lys) + 10 Phe-tRNA(Phe) + 21 Pro-tRNA(Pro) + 30 Ser-tRNA(Ser) + 20 Thr-tRNA(Thr) + 16 Asp-tRNA(Asp) + 15 s_0428 + 27 s_0748 -> 1510 H+ + 755 ADP + 1510 phosphate + 755 GDP + 27 tRNA(Val), cytoplasmic + 31 tRNA(Ile), cytoplasmic + 35 tRNA(Leu), cytoplasmic + tRNA(Trp), cytoplasmic + 7 tRNA(Met), cytoplasmic + 8 tRNA(Cys), cytoplasmic + 6 tRNA(His), cytoplasmic + 16 tRNA(Tyr), cytoplasmic + 24 tRNA(Ala), cytoplasmic + 18 tRNA(Asn), cytoplasmic + 14 tRNA(Gln), cytoplasmic + 32 tRNA(Gly), cytoplasmic + 19 tRNA(Lys), cytoplasmic + 10 tRNA(Phe), cytoplasmic + 21 tRNA(Pro), cytoplasmic + 30 tRNA(Ser), cytoplasmic + 20 tRNA(Thr), cytoplasmic + 16 tRNA(Asp), cytoplasmic + KLMA 50345 peptide + 15 s_1583 + 27 s_1591  (cytoplasm)

15387. r_KLMA_50347_peptide_translation
   1429 ATP + 2858 H2O + 1429 GTP + 45 Val-tRNA(Val) + 47 Ile-tRNA(Ile) + 72 Leu-tRNA(Leu) + 10 Trp-tRNA(Trp) + 21 Met-tRNA(Met) + 18 Cys-tRNA(Cys) + 14 His-tRNA(His) + 25 Tyr-tRNA(Tyr) + 48 Ala-tRNA(Ala) + 27 Asn-tRNA(Asn) + 26 Gln-tRNA(Gln) + 47 Gly-tRNA(Gly) + 33 Lys-tRNA(Lys) + 33 Phe-tRNA(Phe) + 32 Pro-tRNA(Pro) + 42 Ser-tRNA(Ser) + 39 Thr-tRNA(Thr) + 43 Asp-tRNA(Asp) + 46 s_0428 + 46 s_0748 -> 2858 H+ + 1429 ADP + 2858 phosphate + 1429 GDP + 45 tRNA(Val), cytoplasmic + 47 tRNA(Ile), cytoplasmic + 72 tRNA(Leu), cytoplasmic + 10 tRNA(Trp), cytoplasmic + 21 tRNA(Met), cytoplasmic + 18 tRNA(Cys), cytoplasmic + 14 tRNA(His), cytoplasmic + 25 tRNA(Tyr), cytoplasmic + 48 tRNA(Ala), cytoplasmic + 27 tRNA(Asn), cytoplasmic + 26 tRNA(Gln), cytoplasmic + 47 tRNA(Gly), cytoplasmic + 33 tRNA(Lys), cytoplasmic + 33 tRNA(Phe), cytoplasmic + 32 tRNA(Pro), cytoplasmic + 42 tRNA(Ser), cytoplasmic + 39 tRNA(Thr), cytoplasmic + 43 tRNA(Asp), cytoplasmic + KLMA 50347 peptide + 46 s_1583 + 46 s_1591  (cytoplasm)

15388. r_KLMA_50349_peptide_translation
   1767 ATP + 3534 H2O + 1767 GTP + 58 Val-tRNA(Val) + 47 Ile-tRNA(Ile) + 96 Leu-tRNA(Leu) + 12 Trp-tRNA(Trp) + 21 Met-tRNA(Met) + 9 Cys-tRNA(Cys) + 15 His-tRNA(His) + 31 Tyr-tRNA(Tyr) + 54 Ala-tRNA(Ala) + 40 Asn-tRNA(Asn) + 33 Gln-tRNA(Gln) + 37 Gly-tRNA(Gly) + 67 Lys-tRNA(Lys) + 52 Phe-tRNA(Phe) + 30 Pro-tRNA(Pro) + 76 Ser-tRNA(Ser) + 55 Thr-tRNA(Thr) + 49 Asp-tRNA(Asp) + 25 s_0428 + 76 s_0748 -> 3534 H+ + 1767 ADP + 3534 phosphate + 1767 GDP + 58 tRNA(Val), cytoplasmic + 47 tRNA(Ile), cytoplasmic + 96 tRNA(Leu), cytoplasmic + 12 tRNA(Trp), cytoplasmic + 21 tRNA(Met), cytoplasmic + 9 tRNA(Cys), cytoplasmic + 15 tRNA(His), cytoplasmic + 31 tRNA(Tyr), cytoplasmic + 54 tRNA(Ala), cytoplasmic + 40 tRNA(Asn), cytoplasmic + 33 tRNA(Gln), cytoplasmic + 37 tRNA(Gly), cytoplasmic + 67 tRNA(Lys), cytoplasmic + 52 tRNA(Phe), cytoplasmic + 30 tRNA(Pro), cytoplasmic + 76 tRNA(Ser), cytoplasmic + 55 tRNA(Thr), cytoplasmic + 49 tRNA(Asp), cytoplasmic + KLMA 50349 peptide + 25 s_1583 + 76 s_1591  (cytoplasm)

15389. r_KLMA_50360_peptide_translation
   1135 ATP + 2270 H2O + 1135 GTP + 51 Val-tRNA(Val) + 41 Ile-tRNA(Ile) + 41 Leu-tRNA(Leu) + 13 Trp-tRNA(Trp) + 21 Met-tRNA(Met) + 14 Cys-tRNA(Cys) + 4 His-tRNA(His) + 24 Tyr-tRNA(Tyr) + 41 Ala-tRNA(Ala) + 16 Asn-tRNA(Asn) + 16 Gln-tRNA(Gln) + 53 Gly-tRNA(Gly) + 27 Lys-tRNA(Lys) + 42 Phe-tRNA(Phe) + 19 Pro-tRNA(Pro) + 46 Ser-tRNA(Ser) + 37 Thr-tRNA(Thr) + 19 Asp-tRNA(Asp) + 18 s_0428 + 24 s_0748 -> 2270 H+ + 1135 ADP + 2270 phosphate + 1135 GDP + 51 tRNA(Val), cytoplasmic + 41 tRNA(Ile), cytoplasmic + 41 tRNA(Leu), cytoplasmic + 13 tRNA(Trp), cytoplasmic + 21 tRNA(Met), cytoplasmic + 14 tRNA(Cys), cytoplasmic + 4 tRNA(His), cytoplasmic + 24 tRNA(Tyr), cytoplasmic + 41 tRNA(Ala), cytoplasmic + 16 tRNA(Asn), cytoplasmic + 16 tRNA(Gln), cytoplasmic + 53 tRNA(Gly), cytoplasmic + 27 tRNA(Lys), cytoplasmic + 42 tRNA(Phe), cytoplasmic + 19 tRNA(Pro), cytoplasmic + 46 tRNA(Ser), cytoplasmic + 37 tRNA(Thr), cytoplasmic + 19 tRNA(Asp), cytoplasmic + KLMA 50360 peptide + 18 s_1583 + 24 s_1591  (cytoplasm)

15390. r_KLMA_50361_peptide_translation
   1143 ATP + 2286 H2O + 1143 GTP + 49 Val-tRNA(Val) + 45 Ile-tRNA(Ile) + 39 Leu-tRNA(Leu) + 13 Trp-tRNA(Trp) + 22 Met-tRNA(Met) + 14 Cys-tRNA(Cys) + 7 His-tRNA(His) + 24 Tyr-tRNA(Tyr) + 45 Ala-tRNA(Ala) + 18 Asn-tRNA(Asn) + 16 Gln-tRNA(Gln) + 51 Gly-tRNA(Gly) + 26 Lys-tRNA(Lys) + 42 Phe-tRNA(Phe) + 19 Pro-tRNA(Pro) + 43 Ser-tRNA(Ser) + 36 Thr-tRNA(Thr) + 21 Asp-tRNA(Asp) + 20 s_0428 + 21 s_0748 -> 2286 H+ + 1143 ADP + 2286 phosphate + 1143 GDP + 49 tRNA(Val), cytoplasmic + 45 tRNA(Ile), cytoplasmic + 39 tRNA(Leu), cytoplasmic + 13 tRNA(Trp), cytoplasmic + 22 tRNA(Met), cytoplasmic + 14 tRNA(Cys), cytoplasmic + 7 tRNA(His), cytoplasmic + 24 tRNA(Tyr), cytoplasmic + 45 tRNA(Ala), cytoplasmic + 18 tRNA(Asn), cytoplasmic + 16 tRNA(Gln), cytoplasmic + 51 tRNA(Gly), cytoplasmic + 26 tRNA(Lys), cytoplasmic + 42 tRNA(Phe), cytoplasmic + 19 tRNA(Pro), cytoplasmic + 43 tRNA(Ser), cytoplasmic + 36 tRNA(Thr), cytoplasmic + 21 tRNA(Asp), cytoplasmic + KLMA 50361 peptide + 20 s_1583 + 21 s_1591  (cytoplasm)

15391. r_KLMA_50362_peptide_translation
   867 ATP + 1734 H2O + 867 GTP + 44 Val-tRNA(Val) + 32 Ile-tRNA(Ile) + 36 Leu-tRNA(Leu) + 12 Trp-tRNA(Trp) + 17 Met-tRNA(Met) + 11 Cys-tRNA(Cys) + 4 His-tRNA(His) + 22 Tyr-tRNA(Tyr) + 28 Ala-tRNA(Ala) + 9 Asn-tRNA(Asn) + 11 Gln-tRNA(Gln) + 39 Gly-tRNA(Gly) + 20 Lys-tRNA(Lys) + 30 Phe-tRNA(Phe) + 15 Pro-tRNA(Pro) + 31 Ser-tRNA(Ser) + 26 Thr-tRNA(Thr) + 13 Asp-tRNA(Asp) + 17 s_0428 + 16 s_0748 -> 1734 H+ + 867 ADP + 1734 phosphate + 867 GDP + 44 tRNA(Val), cytoplasmic + 32 tRNA(Ile), cytoplasmic + 36 tRNA(Leu), cytoplasmic + 12 tRNA(Trp), cytoplasmic + 17 tRNA(Met), cytoplasmic + 11 tRNA(Cys), cytoplasmic + 4 tRNA(His), cytoplasmic + 22 tRNA(Tyr), cytoplasmic + 28 tRNA(Ala), cytoplasmic + 9 tRNA(Asn), cytoplasmic + 11 tRNA(Gln), cytoplasmic + 39 tRNA(Gly), cytoplasmic + 20 tRNA(Lys), cytoplasmic + 30 tRNA(Phe), cytoplasmic + 15 tRNA(Pro), cytoplasmic + 31 tRNA(Ser), cytoplasmic + 26 tRNA(Thr), cytoplasmic + 13 tRNA(Asp), cytoplasmic + KLMA 50362 peptide + 17 s_1583 + 16 s_1591  (cytoplasm)

15392. r_KLMA_50363_peptide_translation
   1143 ATP + 2286 H2O + 1143 GTP + 44 Val-tRNA(Val) + 46 Ile-tRNA(Ile) + 39 Leu-tRNA(Leu) + 12 Trp-tRNA(Trp) + 21 Met-tRNA(Met) + 16 Cys-tRNA(Cys) + 7 His-tRNA(His) + 31 Tyr-tRNA(Tyr) + 40 Ala-tRNA(Ala) + 23 Asn-tRNA(Asn) + 15 Gln-tRNA(Gln) + 49 Gly-tRNA(Gly) + 24 Lys-tRNA(Lys) + 38 Phe-tRNA(Phe) + 18 Pro-tRNA(Pro) + 43 Ser-tRNA(Ser) + 35 Thr-tRNA(Thr) + 22 Asp-tRNA(Asp) + 24 s_0428 + 24 s_0748 -> 2286 H+ + 1143 ADP + 2286 phosphate + 1143 GDP + 44 tRNA(Val), cytoplasmic + 46 tRNA(Ile), cytoplasmic + 39 tRNA(Leu), cytoplasmic + 12 tRNA(Trp), cytoplasmic + 21 tRNA(Met), cytoplasmic + 16 tRNA(Cys), cytoplasmic + 7 tRNA(His), cytoplasmic + 31 tRNA(Tyr), cytoplasmic + 40 tRNA(Ala), cytoplasmic + 23 tRNA(Asn), cytoplasmic + 15 tRNA(Gln), cytoplasmic + 49 tRNA(Gly), cytoplasmic + 24 tRNA(Lys), cytoplasmic + 38 tRNA(Phe), cytoplasmic + 18 tRNA(Pro), cytoplasmic + 43 tRNA(Ser), cytoplasmic + 35 tRNA(Thr), cytoplasmic + 22 tRNA(Asp), cytoplasmic + KLMA 50363 peptide + 24 s_1583 + 24 s_1591  (cytoplasm)

15393. r_KLMA_50364_peptide_translation
   1127 ATP + 2254 H2O + 1127 GTP + 48 Val-tRNA(Val) + 46 Ile-tRNA(Ile) + 47 Leu-tRNA(Leu) + 12 Trp-tRNA(Trp) + 20 Met-tRNA(Met) + 14 Cys-tRNA(Cys) + 9 His-tRNA(His) + 27 Tyr-tRNA(Tyr) + 32 Ala-tRNA(Ala) + 19 Asn-tRNA(Asn) + 12 Gln-tRNA(Gln) + 52 Gly-tRNA(Gly) + 27 Lys-tRNA(Lys) + 37 Phe-tRNA(Phe) + 17 Pro-tRNA(Pro) + 42 Ser-tRNA(Ser) + 34 Thr-tRNA(Thr) + 20 Asp-tRNA(Asp) + 24 s_0428 + 24 s_0748 -> 2254 H+ + 1127 ADP + 2254 phosphate + 1127 GDP + 48 tRNA(Val), cytoplasmic + 46 tRNA(Ile), cytoplasmic + 47 tRNA(Leu), cytoplasmic + 12 tRNA(Trp), cytoplasmic + 20 tRNA(Met), cytoplasmic + 14 tRNA(Cys), cytoplasmic + 9 tRNA(His), cytoplasmic + 27 tRNA(Tyr), cytoplasmic + 32 tRNA(Ala), cytoplasmic + 19 tRNA(Asn), cytoplasmic + 12 tRNA(Gln), cytoplasmic + 52 tRNA(Gly), cytoplasmic + 27 tRNA(Lys), cytoplasmic + 37 tRNA(Phe), cytoplasmic + 17 tRNA(Pro), cytoplasmic + 42 tRNA(Ser), cytoplasmic + 34 tRNA(Thr), cytoplasmic + 20 tRNA(Asp), cytoplasmic + KLMA 50364 peptide + 24 s_1583 + 24 s_1591  (cytoplasm)

15394. r_KLMA_50368_peptide_translation
   3685 ATP + 7370 H2O + 3685 GTP + 81 Val-tRNA(Val) + 68 Ile-tRNA(Ile) + 149 Leu-tRNA(Leu) + 14 Trp-tRNA(Trp) + 36 Met-tRNA(Met) + 6 Cys-tRNA(Cys) + 26 His-tRNA(His) + 40 Tyr-tRNA(Tyr) + 130 Ala-tRNA(Ala) + 112 Asn-tRNA(Asn) + 176 Gln-tRNA(Gln) + 90 Gly-tRNA(Gly) + 109 Lys-tRNA(Lys) + 77 Phe-tRNA(Phe) + 190 Pro-tRNA(Pro) + 184 Ser-tRNA(Ser) + 105 Thr-tRNA(Thr) + 85 Asp-tRNA(Asp) + 57 s_0428 + 107 s_0748 -> 7370 H+ + 3685 ADP + 7370 phosphate + 3685 GDP + 81 tRNA(Val), cytoplasmic + 68 tRNA(Ile), cytoplasmic + 149 tRNA(Leu), cytoplasmic + 14 tRNA(Trp), cytoplasmic + 36 tRNA(Met), cytoplasmic + 6 tRNA(Cys), cytoplasmic + 26 tRNA(His), cytoplasmic + 40 tRNA(Tyr), cytoplasmic + 130 tRNA(Ala), cytoplasmic + 112 tRNA(Asn), cytoplasmic + 176 tRNA(Gln), cytoplasmic + 90 tRNA(Gly), cytoplasmic + 109 tRNA(Lys), cytoplasmic + 77 tRNA(Phe), cytoplasmic + 190 tRNA(Pro), cytoplasmic + 184 tRNA(Ser), cytoplasmic + 105 tRNA(Thr), cytoplasmic + 85 tRNA(Asp), cytoplasmic + KLMA 50368 peptide + 57 s_1583 + 107 s_1591  (cytoplasm)

15395. r_KLMA_50381_peptide_translation
   1319 ATP + 2638 H2O + 1319 GTP + 26 Val-tRNA(Val) + 43 Ile-tRNA(Ile) + 58 Leu-tRNA(Leu) + 11 Trp-tRNA(Trp) + 23 Met-tRNA(Met) + 9 Cys-tRNA(Cys) + 20 His-tRNA(His) + 21 Tyr-tRNA(Tyr) + 22 Ala-tRNA(Ala) + 44 Asn-tRNA(Asn) + 21 Gln-tRNA(Gln) + 44 Gly-tRNA(Gly) + 49 Lys-tRNA(Lys) + 37 Phe-tRNA(Phe) + 29 Pro-tRNA(Pro) + 59 Ser-tRNA(Ser) + 29 Thr-tRNA(Thr) + 46 Asp-tRNA(Asp) + 25 s_0428 + 43 s_0748 -> 2638 H+ + 1319 ADP + 2638 phosphate + 1319 GDP + 26 tRNA(Val), cytoplasmic + 43 tRNA(Ile), cytoplasmic + 58 tRNA(Leu), cytoplasmic + 11 tRNA(Trp), cytoplasmic + 23 tRNA(Met), cytoplasmic + 9 tRNA(Cys), cytoplasmic + 20 tRNA(His), cytoplasmic + 21 tRNA(Tyr), cytoplasmic + 22 tRNA(Ala), cytoplasmic + 44 tRNA(Asn), cytoplasmic + 21 tRNA(Gln), cytoplasmic + 44 tRNA(Gly), cytoplasmic + 49 tRNA(Lys), cytoplasmic + 37 tRNA(Phe), cytoplasmic + 29 tRNA(Pro), cytoplasmic + 59 tRNA(Ser), cytoplasmic + 29 tRNA(Thr), cytoplasmic + 46 tRNA(Asp), cytoplasmic + KLMA 50381 peptide + 25 s_1583 + 43 s_1591  (cytoplasm)

15396. r_KLMA_50384_peptide_translation
   867 ATP + 1734 H2O + 867 GTP + 27 Val-tRNA(Val) + 27 Ile-tRNA(Ile) + 35 Leu-tRNA(Leu) + 2 Trp-tRNA(Trp) + 9 Met-tRNA(Met) + 4 Cys-tRNA(Cys) + 13 His-tRNA(His) + 11 Tyr-tRNA(Tyr) + 35 Ala-tRNA(Ala) + 20 Asn-tRNA(Asn) + 10 Gln-tRNA(Gln) + 29 Gly-tRNA(Gly) + 34 Lys-tRNA(Lys) + 29 Phe-tRNA(Phe) + 26 Pro-tRNA(Pro) + 26 Ser-tRNA(Ser) + 17 Thr-tRNA(Thr) + 31 Asp-tRNA(Asp) + 12 s_0428 + 36 s_0748 -> 1734 H+ + 867 ADP + 1734 phosphate + 867 GDP + 27 tRNA(Val), cytoplasmic + 27 tRNA(Ile), cytoplasmic + 35 tRNA(Leu), cytoplasmic + 2 tRNA(Trp), cytoplasmic + 9 tRNA(Met), cytoplasmic + 4 tRNA(Cys), cytoplasmic + 13 tRNA(His), cytoplasmic + 11 tRNA(Tyr), cytoplasmic + 35 tRNA(Ala), cytoplasmic + 20 tRNA(Asn), cytoplasmic + 10 tRNA(Gln), cytoplasmic + 29 tRNA(Gly), cytoplasmic + 34 tRNA(Lys), cytoplasmic + 29 tRNA(Phe), cytoplasmic + 26 tRNA(Pro), cytoplasmic + 26 tRNA(Ser), cytoplasmic + 17 tRNA(Thr), cytoplasmic + 31 tRNA(Asp), cytoplasmic + KLMA 50384 peptide + 12 s_1583 + 36 s_1591  (cytoplasm)

15397. r_KLMA_50389_peptide_translation
   1859 ATP + 3718 H2O + 1859 GTP + 65 Val-tRNA(Val) + 61 Ile-tRNA(Ile) + 84 Leu-tRNA(Leu) + 13 Trp-tRNA(Trp) + 16 Met-tRNA(Met) + 8 Cys-tRNA(Cys) + 25 His-tRNA(His) + 38 Tyr-tRNA(Tyr) + 40 Ala-tRNA(Ala) + 53 Asn-tRNA(Asn) + 28 Gln-tRNA(Gln) + 50 Gly-tRNA(Gly) + 74 Lys-tRNA(Lys) + 51 Phe-tRNA(Phe) + 30 Pro-tRNA(Pro) + 78 Ser-tRNA(Ser) + 44 Thr-tRNA(Thr) + 56 Asp-tRNA(Asp) + 44 s_0428 + 71 s_0748 -> 3718 H+ + 1859 ADP + 3718 phosphate + 1859 GDP + 65 tRNA(Val), cytoplasmic + 61 tRNA(Ile), cytoplasmic + 84 tRNA(Leu), cytoplasmic + 13 tRNA(Trp), cytoplasmic + 16 tRNA(Met), cytoplasmic + 8 tRNA(Cys), cytoplasmic + 25 tRNA(His), cytoplasmic + 38 tRNA(Tyr), cytoplasmic + 40 tRNA(Ala), cytoplasmic + 53 tRNA(Asn), cytoplasmic + 28 tRNA(Gln), cytoplasmic + 50 tRNA(Gly), cytoplasmic + 74 tRNA(Lys), cytoplasmic + 51 tRNA(Phe), cytoplasmic + 30 tRNA(Pro), cytoplasmic + 78 tRNA(Ser), cytoplasmic + 44 tRNA(Thr), cytoplasmic + 56 tRNA(Asp), cytoplasmic + KLMA 50389 peptide + 44 s_1583 + 71 s_1591  (cytoplasm)

15398. r_KLMA_50390_peptide_translation
   871 ATP + 1742 H2O + 871 GTP + 39 Val-tRNA(Val) + 27 Ile-tRNA(Ile) + 40 Leu-tRNA(Leu) + 7 Trp-tRNA(Trp) + 4 Met-tRNA(Met) + 8 His-tRNA(His) + 20 Tyr-tRNA(Tyr) + 25 Ala-tRNA(Ala) + 23 Asn-tRNA(Asn) + 12 Gln-tRNA(Gln) + 22 Gly-tRNA(Gly) + 23 Lys-tRNA(Lys) + 28 Phe-tRNA(Phe) + 14 Pro-tRNA(Pro) + 40 Ser-tRNA(Ser) + 30 Thr-tRNA(Thr) + 27 Asp-tRNA(Asp) + 16 s_0428 + 30 s_0748 -> 1742 H+ + 871 ADP + 1742 phosphate + 871 GDP + 39 tRNA(Val), cytoplasmic + 27 tRNA(Ile), cytoplasmic + 40 tRNA(Leu), cytoplasmic + 7 tRNA(Trp), cytoplasmic + 4 tRNA(Met), cytoplasmic + 8 tRNA(His), cytoplasmic + 20 tRNA(Tyr), cytoplasmic + 25 tRNA(Ala), cytoplasmic + 23 tRNA(Asn), cytoplasmic + 12 tRNA(Gln), cytoplasmic + 22 tRNA(Gly), cytoplasmic + 23 tRNA(Lys), cytoplasmic + 28 tRNA(Phe), cytoplasmic + 14 tRNA(Pro), cytoplasmic + 40 tRNA(Ser), cytoplasmic + 30 tRNA(Thr), cytoplasmic + 27 tRNA(Asp), cytoplasmic + KLMA 50390 peptide + 16 s_1583 + 30 s_1591  (cytoplasm)

15399. r_KLMA_50396_peptide_translation
   741 ATP + 1482 H2O + 741 GTP + 27 Val-tRNA(Val) + 22 Ile-tRNA(Ile) + 39 Leu-tRNA(Leu) + 4 Trp-tRNA(Trp) + 10 Met-tRNA(Met) + 4 Cys-tRNA(Cys) + 10 His-tRNA(His) + 19 Tyr-tRNA(Tyr) + 22 Ala-tRNA(Ala) + 13 Asn-tRNA(Asn) + 11 Gln-tRNA(Gln) + 33 Gly-tRNA(Gly) + 22 Lys-tRNA(Lys) + 15 Phe-tRNA(Phe) + 18 Pro-tRNA(Pro) + 34 Ser-tRNA(Ser) + 24 Thr-tRNA(Thr) + 13 Asp-tRNA(Asp) + 14 s_0428 + 16 s_0748 -> 1482 H+ + 741 ADP + 1482 phosphate + 741 GDP + 27 tRNA(Val), cytoplasmic + 22 tRNA(Ile), cytoplasmic + 39 tRNA(Leu), cytoplasmic + 4 tRNA(Trp), cytoplasmic + 10 tRNA(Met), cytoplasmic + 4 tRNA(Cys), cytoplasmic + 10 tRNA(His), cytoplasmic + 19 tRNA(Tyr), cytoplasmic + 22 tRNA(Ala), cytoplasmic + 13 tRNA(Asn), cytoplasmic + 11 tRNA(Gln), cytoplasmic + 33 tRNA(Gly), cytoplasmic + 22 tRNA(Lys), cytoplasmic + 15 tRNA(Phe), cytoplasmic + 18 tRNA(Pro), cytoplasmic + 34 tRNA(Ser), cytoplasmic + 24 tRNA(Thr), cytoplasmic + 13 tRNA(Asp), cytoplasmic + KLMA 50396 peptide + 14 s_1583 + 16 s_1591  (cytoplasm)

15400. r_KLMA_50402_peptide_translation
   1161 ATP + 2322 H2O + 1161 GTP + 47 Val-tRNA(Val) + 30 Ile-tRNA(Ile) + 44 Leu-tRNA(Leu) + 8 Trp-tRNA(Trp) + 10 Met-tRNA(Met) + 13 Cys-tRNA(Cys) + 10 His-tRNA(His) + 16 Tyr-tRNA(Tyr) + 39 Ala-tRNA(Ala) + 22 Asn-tRNA(Asn) + 19 Gln-tRNA(Gln) + 31 Gly-tRNA(Gly) + 43 Lys-tRNA(Lys) + 28 Phe-tRNA(Phe) + 31 Pro-tRNA(Pro) + 52 Ser-tRNA(Ser) + 30 Thr-tRNA(Thr) + 36 Asp-tRNA(Asp) + 23 s_0428 + 48 s_0748 -> 2322 H+ + 1161 ADP + 2322 phosphate + 1161 GDP + 47 tRNA(Val), cytoplasmic + 30 tRNA(Ile), cytoplasmic + 44 tRNA(Leu), cytoplasmic + 8 tRNA(Trp), cytoplasmic + 10 tRNA(Met), cytoplasmic + 13 tRNA(Cys), cytoplasmic + 10 tRNA(His), cytoplasmic + 16 tRNA(Tyr), cytoplasmic + 39 tRNA(Ala), cytoplasmic + 22 tRNA(Asn), cytoplasmic + 19 tRNA(Gln), cytoplasmic + 31 tRNA(Gly), cytoplasmic + 43 tRNA(Lys), cytoplasmic + 28 tRNA(Phe), cytoplasmic + 31 tRNA(Pro), cytoplasmic + 52 tRNA(Ser), cytoplasmic + 30 tRNA(Thr), cytoplasmic + 36 tRNA(Asp), cytoplasmic + KLMA 50402 peptide + 23 s_1583 + 48 s_1591  (cytoplasm)

15401. r_KLMA_50412_peptide_translation
   481 ATP + 962 H2O + 481 GTP + 13 Val-tRNA(Val) + 13 Ile-tRNA(Ile) + 28 Leu-tRNA(Leu) + 2 Trp-tRNA(Trp) + 4 Met-tRNA(Met) + 3 Cys-tRNA(Cys) + 7 His-tRNA(His) + 12 Tyr-tRNA(Tyr) + 15 Ala-tRNA(Ala) + 12 Asn-tRNA(Asn) + 7 Gln-tRNA(Gln) + 8 Gly-tRNA(Gly) + 20 Lys-tRNA(Lys) + 13 Phe-tRNA(Phe) + 15 Pro-tRNA(Pro) + 15 Ser-tRNA(Ser) + 7 Thr-tRNA(Thr) + 19 Asp-tRNA(Asp) + 11 s_0428 + 16 s_0748 -> 962 H+ + 481 ADP + 962 phosphate + 481 GDP + 13 tRNA(Val), cytoplasmic + 13 tRNA(Ile), cytoplasmic + 28 tRNA(Leu), cytoplasmic + 2 tRNA(Trp), cytoplasmic + 4 tRNA(Met), cytoplasmic + 3 tRNA(Cys), cytoplasmic + 7 tRNA(His), cytoplasmic + 12 tRNA(Tyr), cytoplasmic + 15 tRNA(Ala), cytoplasmic + 12 tRNA(Asn), cytoplasmic + 7 tRNA(Gln), cytoplasmic + 8 tRNA(Gly), cytoplasmic + 20 tRNA(Lys), cytoplasmic + 13 tRNA(Phe), cytoplasmic + 15 tRNA(Pro), cytoplasmic + 15 tRNA(Ser), cytoplasmic + 7 tRNA(Thr), cytoplasmic + 19 tRNA(Asp), cytoplasmic + KLMA 50412 peptide + 11 s_1583 + 16 s_1591  (cytoplasm)